pyruvate fermentation to hexanol (engineered) in an organism or community that the file does not name
Subsystem of L_lactis_NZ9000 (DriesClose/Validation-PaRMMoSaHN), a genome-scale metabolic model of an organism or community that the file does not name. It holds 4 reactions and 2 genes.

1. Acetyl-CoA:acetyl-CoA C-acetyltransferase (rxn00178_c0), EC 2.3.1.16, 2.3.1.9
   2 Acetyl-CoA ⇌ CoA + Acetoacetyl-CoA  (cytosol)
   Genes: KDHFCO_04870

2. butanoyl-CoA:acetyl-CoA C-butanoyltransferase (rxn00874_c0), EC 2.3.1.9, 2.3.1.16
   Acetyl-CoA + Butyryl-CoA ⇌ CoA + 3-Oxohexanoyl-CoA  (cytosol)
   Genes: KDHFCO_04870

3. pyruvate ferredoxin oxidoreductase (rxn05938_c0), EC 1.2.7.1
   H+ + CO2 + Acetyl-CoA + 2 Reducedferredoxin ⇌ Pyruvate + CoA + 2 Oxidizedferredoxin  (cytosol)

4. 3-Hydroxy-2-methylpropanoate:NAD+ oxidoreductase (rxn15510_c0), EC 1.1.1.31
   NAD + (2R)-3-hydroxy-2-methylpropanoate ⇌ H+ + NADH + (2S)-2-methyl-3-oxopropanoate  (cytosol)
   Genes: KDHFCO_12975